Cardiolipin Biosynthesis CL(i-12:0/i-19:0/a-13:0/i-15:0)[rac] (SMP0524736)

Organism: Mus musculus
Category: Metabolite Pathway / Metabolic

Description:
Cardiolipin (CL) is an important component of the inner mitochondrial membrane where it constitutes about 20% of the total lipid composition. It is essential for the optimal function of numerous enzymes that are involved in mitochondrial energy metabolism (Wikipedia). Cardiolipin biosynthesis occurs mainly in the mitochondria, but there also exists an alternative synthesis route for CDP-diacylglycerol that takes place in the endoplasmic reticulum. This second route may supplement this pathway. All membrane-localized enzymes are coloured dark green in the image. First, dihydroxyacetone phosphate (or glycerone phosphate) from glycolysis is used by the cytosolic enzyme glycerol-3-phosphate dehydrogenase [NAD(+)] to synthesize sn-glycerol 3-phosphate. Second, the mitochondrial outer membrane enzyme glycerol-3-phosphate acyltransferase esterifies an acyl-group to the sn-1 position of sn-glycerol 3-phosphate to form 1-acyl-sn-glycerol 3-phosphate (lysophosphatidic acid or LPA). Third, the enzyme 1-acyl-sn-glycerol-3-phosphate acyltransferase converts LPA into phosphatidic acid (PA or 1,2-diacyl-sn-glycerol 3-phosphate) by esterifying an acyl-group to the sn-2 position of the glycerol backbone. PA is then transferred to the inner mitochondrial membrane to continue cardiolipin synthesis. Fourth, magnesium-dependent phosphatidate cytidylyltransferase catalyzes the conversion of PA into CDP-diacylglycerol. Fifth, CDP-diacylglycerol--glycerol-3-phosphate 3-phosphatidyltransferase synthesizes phosphatidylglycerophosphate (PGP). Sixth, phosphatidylglycerophosphatase and protein-tyrosine phosphatase dephosphorylates PGP to form phosphatidylglycerol (PG). Last, cardiolipin synthase catalyzes the synthesis of cardiolipin by transferring a phosphatidyl group from a second CDP-diacylglycerol to PG. It requires a divalent metal cation cofactor.

Reactions among these elements:
1. Dihydroxyacetone phosphate + NADH => Glycerol 3-phosphate + NAD; catalysed by Glycerol-3-phosphate dehydrogenase [NAD(+)], cytoplasmic (Gpd1)
2. Isododecanoyl-CoA + Glycerol 3-phosphate => Coenzyme A + LysoPA(i-12:0/0:0); catalysed by Glycerol-3-phosphate acyltransferase
3. LysoPA(i-12:0/0:0) + Isononadecanoyl-CoA => PA(i-12:0/i-19:0) + Coenzyme A; catalysed by 1-Acyl-sn-glycerol-3-phosphate acyltransferase epsilon
4. Cytidine triphosphate + PA(i-12:0/i-19:0) => Pyrophosphate + CDP-DG(i-12:0/i-19:0); catalysed by Phosphatidate cytidylyltransferase 2
5. CDP-DG(i-12:0/i-19:0) + Glycerol 3-phosphate => PGP(i-12:0/i-19:0) + Cytidine monophosphate; catalysed by CDP-diacylglycerol--glycerol-3-phosphate 3-phosphatidyltransferase, mitochondrial

Proteins:
Glycerol-3-phosphate dehydrogenase [NAD(+)], cytoplasmic (Gpd1, P13707); Glycerol-3-phosphate dehydrogenase [NAD(+)], cytoplasmic (Gpd1, Q5DTS5); 1-Acyl-sn-glycerol-3-phosphate acyltransferase epsilon (Agpat5, Q9D1E8); 1-acyl-sn-glycerol-3-phosphate acyltransferase epsilon (Agpat5, Q8CGN6); Phosphatidate cytidylyltransferase 2 (Cds2, Q99L43); Phosphatidate cytidylyltransferase 2 (Cds2, Q6NSU1); CDP-diacylglycerol--glycerol-3-phosphate 3-phosphatidyltransferase, mitochondrial (Pgs1, Q8BHF7); CDP-diacylglycerol--glycerol-3-phosphate 3-phosphatidyltransferase, mitochondrial (Pgs1, Q8R4R7); Phosphatidylglycerophosphatase and protein-tyrosine phosphatase 1 (Ptpmt1, Q66GT5); Phosphatidylglycerophosphatase and protein-tyrosine phosphatase 1 (Ptpmt1, Q9D622); Glycerol-3-phosphate acyltransferase; Cardiolipin synthase

Genes in the diagram:
Gpam, Crls1

Metabolites:
CDP-DG(a-13:0/i-15:0); CDP-DG(i-12:0/i-19:0); Coenzyme A; Cytidine monophosphate; Cytidine triphosphate; Dihydroxyacetone phosphate; Glycerol 3-phosphate; Hydrogen Ion; Isododecanoyl-CoA; Isononadecanoyl-CoA; LysoPA(i-12:0/0:0); NAD; NADH; PA(i-12:0/i-19:0); PG(16:0/16:0); PGP(i-12:0/i-19:0); Phosphate; Pyrophosphate; Water

References:
PMID 3027100, PMID 3755721, PMID 3015943, PMID 1721057, PMID 16682971, PMID 16141072